Zeatin biosynthesis in Klebsiella pneumoniae VAKPC254
Subsystem of AGORA2 Klebsiella pneumoniae VAKPC254, a genome-scale metabolic model of Klebsiella pneumoniae VAKPC254, version 2.01. It holds 3 reactions and 5 genes.
Reactions are grouped by the subsystem they have in other AGORA2 strains.

- ATP + Dimethylallyl diphosphate + H+ ⇌ Isopentenyladenosine-5-triphosphate + Diphosphate in the cytoplasm. 2-Isopentenyl-diphosphate:ATP delta2-isopentenyltransferase, encoded by HK37_RS15510 or WP_002918371.1 or HK37_RS06725.
- O-Acetyl-L-serine + trans-Zeatin ⇌ Acetate + H+ + Lupinate in the cytoplasm. O-Acetyl-L-serine acetate-lyase (adding N6-substituted adenine), encoded by WP_002909064.1 or WP_002895086.1.
- ADP + Dimethylallyl diphosphate + H+ ⇌ Isopnetenyladenosine-5-diphosphate + Diphosphate in the cytoplasm. 2-Isopentenyl-diphosphate:ADP delta2-isopentenyltransferase, encoded by HK37_RS06725 or HK37_RS15510 or WP_002918371.1.